sco_target_model_sco_complete (kaist-sbml/gem): Glycine and Serine Metabolism
Organism: Streptomyces coelicolor A3(2)
8 reactions and 20 genes.

1. glycerate kinase (GLYCK2), EC 2.7.1.165, 2.7.1.31
   (R)-Glycerate + ATP -> ADP + H+ + D-Glycerate 2-phosphate  (cytoplasm)
   Genes: SCO2145 or SCO6466

2. phosphoglycerate dehydrogenase (PGCD), EC 1.1.1.95
   3-Phospho-D-glycerate + NAD+ -> 3-Phosphohydroxypyruvate + NADH + H+  (cytoplasm)
   Genes: SCO2118 or SCO3478 or SCO5515

3. phosphoserine transaminase (PSERT), EC 2.6.1.52
   3-Phosphohydroxypyruvate + L-Glutamate -> O-Phospho-L-serine + 2-Oxoglutarate  (cytoplasm)
   Genes: SCO4366

4. phosphoserine phosphatase (L-serine) (PSP_L), EC 3.1.3.3
   H2O + O-Phospho-L-serine -> Phosphate + L-Serine  (cytoplasm)
   Genes: SCO1808

5. glycine hydroxymethyltransferase (GHMT2)
   L-Serine + 5,6,7,8-Tetrahydrofolate -> 5,10-Methylenetetrahydrofolate + Glycine + H2O  (cytoplasm)
   Genes: SCO5470 or SCO4837 or SCO5364 or SCO5470 or SCO4837 or SCO5364

6. glycine C-acetyltransferase (GLYAT), EC 2.3.1.29, 2.3.1.37
   Glycine + Acetyl-CoA <-> CoA + L-2-Amino-3-oxobutanoate  (cytoplasm)
   Genes: SCO6800 or SCO5892 or SCO5890 or SCO1243

7. L-serine deaminase (SERD_L), EC 4.3.1.15, 4.3.1.17, 4.3.1.19
   L-Serine -> Ammonium + Pyruvate  (cytoplasm)
   Genes: SCO7292 or SCO0821 or SCO4962 or SCO5469

8. L-threonine dehydrogenase (THRD), EC 1.1.1.103
   NAD+ + L-Threonine -> NADH + H+ + L-2-Amino-3-oxobutanoate  (cytoplasm)
   Genes: SCO1901 or SCO6799

Genes: SCO5470, SCO4837, SCO5364, SCO6800, SCO5892, SCO5890, SCO1243, SCO2145, SCO6466, SCO2118, SCO3478, SCO5515, SCO4366, SCO1808, SCO7292, SCO0821, SCO4962, SCO5469, SCO1901, SCO6799